Pathway: Biosynthesis of unsaturated fatty acids - Providencia stuartii ATCC 33672
KEGG pathway psx01040
Organism: Providencia stuartii ATCC 33672 (Prokaryotes > Bacteria > Enterobacteria > Providencia)
Genes are placed on KEGG's reference pathway by orthology. The organism may not use every step.
Class: Metabolism > Lipid metabolism

[Reactions]
- Palmitoyl-CoA => Hexadecanoic acid. Palmitoyl-CoA + H2O <=> CoA + Hexadecanoic acid (R01274, EC 3.1.2.2, 3.1.2.20, 3.1.2.-). Catalysed by acyl-CoA thioesterase I: DR96_83; acyl-CoA thioesterase II: tesB (DR96_1914); acyl-CoA thioesterase: DR96_3262.
